Pyruvate metabolism - Mesorhizobium sp. 8
KEGG pathway mesr00620
Organism: Mesorhizobium sp. 8 (Prokaryotes > Bacteria > Alphaproteobacteria > Mesorhizobium)
Derived from the reference map by orthology, which does not show that the pathway is active here.
Class: Metabolism > Carbohydrate metabolism

[Pyruvate oxidation, pyruvate => acetyl-CoA (module M00307, complete in this genome)]
1. Pyruvate + Thiamin diphosphate => 2-(alpha-Hydroxyethyl)thiamine diphosphate. Pyruvate + Thiamin diphosphate <=> 2-(alpha-Hydroxyethyl)thiamine diphosphate + CO2 (R00014, EC 1.2.4.1). Catalysed by pyruvate dehydrogenase E1 component subunit alpha: pdhA (FGU64_03750); pyruvate dehydrogenase E1 component subunit beta: FGU64_03745.
2. 2-(alpha-Hydroxyethyl)thiamine diphosphate + Enzyme N6-(lipoyl)lysine <=> [Dihydrolipoyllysine-residue acetyltransferase] S-acetyldihydrolipoyllysine + Thiamin diphosphate (R03270, EC 1.2.4.1). Catalysed by pyruvate dehydrogenase E1 component subunit alpha: pdhA; pyruvate dehydrogenase E1 component subunit beta: FGU64_03745.
3. [Dihydrolipoyllysine-residue acetyltransferase] S-acetyldihydrolipoyllysine <=> Acetyl-CoA + Enzyme N6-(dihydrolipoyl)lysine. Acetyl-CoA + Enzyme N6-(dihydrolipoyl)lysine <=> CoA + [Dihydrolipoyllysine-residue acetyltransferase] S-acetyldihydrolipoyllysine (R02569, EC 2.3.1.12). Catalysed by pyruvate dehydrogenase E2 component (dihydrolipoyllysine-residue acetyltransferase): FGU64_03740.
  Alternative to steps 1-3: Pyruvate => Acetyl-CoA. Pyruvate + CoA + NAD+ <=> Acetyl-CoA + CO2 + NADH + H+ (R00209, EC 1.2.1.104). Catalysed by pyruvate dehydrogenase E1 component subunit alpha: pdhA; pyruvate dehydrogenase E1 component subunit beta: FGU64_03745; dihydrolipoyl dehydrogenase: lpdA (FGU64_03730), lpdA (FGU64_13085), FGU64_13980; pyruvate dehydrogenase E2 component (dihydrolipoyllysine-residue acetyltransferase): FGU64_03740.
4. Enzyme N6-(dihydrolipoyl)lysine <=> Enzyme N6-(lipoyl)lysine. Enzyme N6-(dihydrolipoyl)lysine + NAD+ <=> Enzyme N6-(lipoyl)lysine + NADH + H+ (R07618, EC 1.8.1.4). Catalysed by dihydrolipoyl dehydrogenase: lpdA, FGU64_13980.

[CAM (Crassulacean acid metabolism), light (module M00169, complete in this genome)]
1. (S)-Malate <=> Pyruvate + CO2. (S)-Malate + NADP+ <=> Pyruvate + CO2 + NADPH + H+ (R00216, EC 1.1.1.40). Catalysed by malate dehydrogenase (oxaloacetate-decarboxylating)(NADP+): FGU64_04065, FGU64_16455.
2. Pyruvate <=> Phosphoenolpyruvate. ATP + Pyruvate + Orthophosphate <=> AMP + Phosphoenolpyruvate + Diphosphate (R00206, EC 2.7.9.1). Catalysed by pyruvate, orthophosphate dikinase: FGU64_22585.

[Further reactions]
  Oxaloacetate <=> (S)-Malate. (S)-Malate + NAD+ <=> Oxaloacetate + NADH + H+ (R00342, EC 1.1.1.37). Catalysed by malate dehydrogenase: mdh (FGU64_14020).
  Phosphoenolpyruvate => Pyruvate. ATP + Pyruvate <=> ADP + Phosphoenolpyruvate (R00200, EC 2.7.1.40). Catalysed by pyruvate kinase: pyk (FGU64_13045).
  Acetyl phosphate => Acetate. Acetyl phosphate + H2O <=> Acetate + Orthophosphate (R00317, EC 3.6.1.7). Catalysed by acylphosphatase: FGU64_17470.
  Acetate <=> Acetyl adenylate. ATP + Acetate <=> Diphosphate + Acetyl adenylate (R00316, EC 6.2.1.1). Catalysed by acetyl-CoA synthetase: FGU64_11380, acs (FGU64_12805).
  Acetyl adenylate <=> Acetyl-CoA. Acetyl adenylate + CoA <=> AMP + Acetyl-CoA (R00236, EC 6.2.1.1). Catalysed by acetyl-CoA synthetase: FGU64_11380, acs.
  Acetyl-CoA => Acetoacetyl-CoA. 2 Acetyl-CoA <=> CoA + Acetoacetyl-CoA (R00238, EC 2.3.1.9). Catalysed by acetyl-CoA C-acetyltransferase: FGU64_13575, FGU64_18125, FGU64_18240, FGU64_20620, FGU64_22775.
  Acetyl-CoA => (S)-Malate. (S)-Malate + CoA <=> Acetyl-CoA + H2O + Glyoxylate (R00472, EC 2.3.3.9). Catalysed by malate synthase: FGU64_21790.
  Pyruvate => Oxaloacetate. ATP + Pyruvate + HCO3- <=> ADP + Orthophosphate + Oxaloacetate (R00344, EC 6.4.1.1). Catalysed by pyruvate carboxylase: pyc (FGU64_13200).
  Acetyl-CoA => Malonyl-CoA. ATP + Acetyl-CoA + HCO3- <=> ADP + Orthophosphate + Malonyl-CoA (R00742, EC 6.4.1.2). Catalysed by acetyl-CoA carboxylase, biotin carboxylase subunit: accC (FGU64_01860); acetyl-CoA carboxylase carboxyl transferase subunit alpha: FGU64_12510; acetyl-CoA carboxylase carboxyl transferase subunit beta: FGU64_15965; acetyl-CoA carboxylase biotin carboxyl carrier protein: FGU64_01865; acetyl-CoA/propionyl-CoA/long-chain acyl-CoA carboxylase, biotin carboxylase, biotin carboxyl carrier protein: FGU64_19980.
  Acetyl-CoA => alpha-Isopropylmalate. alpha-Isopropylmalate + CoA <=> Acetyl-CoA + 3-Methyl-2-oxobutanoic acid + H2O (R01213, EC 2.3.3.13). Catalysed by 2-isopropylmalate synthase: FGU64_00250, leuA (FGU64_07645).
  (R)-Lactate => Pyruvate. (R)-Lactate + 2 Ferricytochrome c <=> Pyruvate + 2 Ferrocytochrome c + 2 H+ (R00197, EC 1.1.2.4). Catalysed by D-lactate dehydrogenase (cytochrome): FGU64_06055.
  Oxaloacetate <=> Phosphoenolpyruvate. ATP + Oxaloacetate <=> ADP + Phosphoenolpyruvate + CO2 (R00341, EC 4.1.1.49). Catalysed by phosphoenolpyruvate carboxykinase (ATP): FGU64_15985.
  Phosphoenolpyruvate => Pyruvate. Nucleoside triphosphate + Pyruvate <=> NDP + Phosphoenolpyruvate (R02320, EC 2.7.1.40). Catalysed by pyruvate kinase: pyk.
  (S)-Malate <=> Fumarate. (S)-Malate <=> Fumarate + H2O (R01082, EC 4.2.1.2). Catalysed by fumarate hydratase, class II: fumC (FGU64_02655).
  (S)-Lactate => Pyruvate. (S)-Lactate + 2 Ferricytochrome c <=> Pyruvate + 2 Ferrocytochrome c + 2 H+ (R00196, EC 1.1.2.3). Catalysed by L-lactate dehydrogenase (cytochrome): FGU64_20735.
  Acetaldehyde <=> Acetate. Acetaldehyde + NAD+ + H2O <=> Acetate + NADH + H+ (R00710, EC 1.2.1.3). Catalysed by aldehyde dehydrogenase (NAD+): FGU64_14955, FGU64_16945, FGU64_17010, FGU64_18155.
  Ethanol <=> Acetaldehyde. Ethanol + NAD+ <=> Acetaldehyde + NADH + H+ (R00754, EC 1.1.1.1). Catalysed by alcohol dehydrogenase: FGU64_04410; S-(hydroxymethyl)glutathione dehydrogenase / alcohol dehydrogenase: FGU64_02290.
  (R)-S-Lactoylglutathione => (R)-Lactate. (R)-S-Lactoylglutathione + H2O <=> Glutathione + (R)-Lactate (R01736, EC 3.1.2.6). Catalysed by hydroxyacylglutathione hydrolase: FGU64_07210, gloB (FGU64_12420).
  (R)-Lactaldehyde <=> Methylglyoxal. (R)-Lactaldehyde + NAD+ <=> Methylglyoxal + NADH + H+ (R02527, EC 1.1.1.79). Catalysed by glyoxylate/hydroxypyruvate reductase: FGU64_20335.
  (R)-S-Lactoylglutathione <=> Methylglyoxal. (R)-S-Lactoylglutathione <=> Glutathione + Methylglyoxal (R02530, EC 4.4.1.5). Catalysed by lactoylglutathione lyase: FGU64_01730.

[Compounds on the reference map, across all species]
Pyruvate; Acetyl-CoA; Acetate; Oxaloacetate; Succinate; Formate; Thiamin diphosphate; Phosphoenolpyruvate; Malonyl-CoA; Acetaldehyde; Fumarate; (S)-Malate; (S)-Lactate; Acetyl phosphate; (R)-Lactate; Acetoacetyl-CoA; (S)-Lactaldehyde; Ethanol; Methylglyoxal; (R)-Lactaldehyde; (R)-2-Hydroxybutane-1,2,4-tricarboxylate; (R)-2-Ethylmalate; alpha-Isopropylmalate; Acetylenedicarboxylate; (R)-S-Lactoylglutathione; 2-Hydroxyethylenedicarboxylate; 2-(alpha-Hydroxyethyl)thiamine diphosphate; Acetyl adenylate; 2-Propylmalate; Enzyme N6-(lipoyl)lysine; Enzyme N6-(dihydrolipoyl)lysine; [Dihydrolipoyllysine-residue acetyltransferase] S-acetyldihydrolipoyllysine

[Modules complete in this genome]
  Pyruvate oxidation, pyruvate => acetyl-CoA (M00307)
  CAM (Crassulacean acid metabolism), light (M00169)

[Related pathways]
  Glycolysis / Gluconeogenesis; Citrate cycle (TCA cycle); Fatty acid biosynthesis; Alanine, aspartate and glutamate metabolism; Glycine, serine and threonine metabolism; Valine, leucine and isoleucine biosynthesis; Lysine biosynthesis; Glyoxylate and dicarboxylate metabolism; Propanoate metabolism; Butanoate metabolism; Nicotinate and nicotinamide metabolism
